One subsystem of Edwardsiella_ictaluri_Metacyc (JunGeng/Microbiota-D3), a genome-scale metabolic model of Edwardsiella ictaluri: 7 reactions and 6 genes.

- GTP + 3 H2O -> 2,5-diamino-6-(5-phospho-D-ribosylamino)pyrimidin-4(3H)-one + formate + diphosphate + 2 H+ in the system. GTP cyclohydrolase II (EC 3.5.4.25), encoded by ribA.
- D-ribulose 5-phosphate -> 1-deoxy-L-glycero-tetrulose 4-phosphate + formate + H+ in the system. 3,4-dihydroxy-2-butanone-4-phosphate synthase;3,4-dihydroxy-2-butanone 4-phosphate synthase;3,4 dihydroxy-2-butanone-4-phosphate synthase (EC 4.1.99.12), encoded by ribB.
- 5-amino-6-(D-ribitylamino)uracil + 1-deoxy-L-glycero-tetrulose 4-phosphate -> 6,7-dimethyl-8-(1-D-ribityl)lumazine + H+ + phosphate + 2 H2O in the system. 6,7-dimethyl-8-ribityllumazine synthase (EC 2.5.1.78), encoded by ribH.
- 2 6,7-dimethyl-8-(1-D-ribityl)lumazine + H+ -> 5-amino-6-(D-ribitylamino)uracil + riboflavin in the system. riboflavine synthetase;riboflavin synthase;riboflaving synthase (EC 2.5.1.9), encoded by DB741_RS07905.
- ATP + riboflavin -> ADP + FMN + H+ in the system. riboflavin kinase (EC 2.7.1.26), encoded by ribF.
- ATP + FMN + H+ -> FAD + diphosphate in the system. FAD synthetase;FMN adenylyltransferase (EC 2.7.7.2), encoded by ribF.
- 5-amino-6-(5-phospho-D-ribitylamino)uracil + H2O -> 5-amino-6-(D-ribitylamino)uracil + phosphate in the system. 5-amino-6-(5-phospho-D-ribitylamino)uracil phosphatase (EC 3.1.3.104), encoded by yigB.

Subsystem: flavin biosynthesis III (fungi)